One subsystem of KBase model GCF_000023205.1, a genome-scale metabolic model of Micrococcus luteus NCTC 2665: 3 reactions and 1 gene.
The model file names no subsystems; reactions are grouped by the subsystem or pathway that their identifiers have in BiGG, VMH, KEGG or MetaCyc, so a group may be only a fragment of its pathway.

1. Geranylgeranyl-diphosphate:geranylgeranyl-diphosphate geranylgeranyltransferase, EC 2.5.1.32, 2.5.1.99
   2 Geranylgeranyl diphosphate -> PPi + H+ + Prephytoene diphosphate  (cytosol)
   Genes: MLUT_RS22070

2. prephytoene diphosphate:geranylgeranyl-diphosphate geranylgeranyltransferase, EC 2.5.1.32
   Prephytoene diphosphate -> PPi + H+ + 15-cis-Phytoene  (cytosol)
   Genes: MLUT_RS22070

3. prephytoene diphosphate:geranylgeranyl-diphosphate geranylgeranyltransferase, EC 2.5.1.32
   Prephytoene diphosphate -> PPi + H+ + Phytoene  (cytosol)
   Genes: MLUT_RS22070

Subsystem: Carotenoid biosynthesis